Thiamine metabolism - Mycobacterium avium subsp. paratuberculosis E1
KEGG pathway mavi00730
Organism: Mycobacterium avium subsp. paratuberculosis E1 (Prokaryotes > Bacteria > Actinomycetota > Mycobacterium)
Genes are placed on KEGG's reference pathway by orthology. The organism may not use every step.
Class: Metabolism > Metabolism of cofactors and vitamins

## Thiamine biosynthesis, prokaryotes, AIR (+ DXP/glycine) => TMP/TPP (module M00895, partly present)
(1) Sulfur-carrier protein => Adenylyl-[sulfur-carrier protein]. Reaction R07459. No gene is listed for this step.
(2) Adenylyl-[sulfur-carrier protein] => Thiocarboxy-[sulfur-carrier protein]. [Enzyme]-S-sulfanylcysteine + Adenylyl-[sulfur-carrier protein] + Reduced acceptor <=> AMP + Thiocarboxy-[sulfur-carrier protein] + [Enzyme]-cysteine + Acceptor (R07461, EC 2.8.1.4). Catalysed by tRNA uracil 4-sulfurtransferase: RC58_10635.
(3) New starting compound: Glycine => Iminoglycine. Glycine + Oxygen <=> Iminoglycine + Hydrogen peroxide (R07463, EC 1.4.3.19). Catalysed by glycine oxidase: RC58_19935.
(4) 1-Deoxy-D-xylulose 5-phosphate + Iminoglycine + Thiocarboxy-[sulfur-carrier protein] => 2-[(2R,5Z)-2-Carboxy-4-methylthiazol-5(2H)-ylidene]ethyl phosphate. 1-Deoxy-D-xylulose 5-phosphate + Iminoglycine + Thiocarboxy-[sulfur-carrier protein] <=> 2-[(2R,5Z)-2-Carboxy-4-methylthiazol-5(2H)-ylidene]ethyl phosphate + Sulfur-carrier protein + 2 H2O (R10247, EC 2.8.1.10). Catalysed by thiazole synthase: thiG (RC58_19945).
(5) 2-[(2R,5Z)-2-Carboxy-4-methylthiazol-5(2H)-ylidene]ethyl phosphate => 2-(2-Carboxy-4-methylthiazol-5-yl)ethyl phosphate. Reaction R09977. No gene is listed for this step.
(6) New starting compound: Aminoimidazole ribotide => 4-Amino-2-methyl-5-(phosphooxymethyl)pyrimidine. Aminoimidazole ribotide + S-Adenosyl-L-methionine <=> 4-Amino-2-methyl-5-(phosphooxymethyl)pyrimidine + 5'-Deoxyadenosine + L-Methionine + Formate + CO (R03472, EC 4.1.99.17). Catalysed by phosphomethylpyrimidine synthase: RC58_20010.
(7) 4-Amino-2-methyl-5-(phosphooxymethyl)pyrimidine => 4-Amino-5-hydroxymethyl-2-methylpyrimidine diphosphate. ATP + 4-Amino-2-methyl-5-(phosphooxymethyl)pyrimidine <=> ADP + 4-Amino-5-hydroxymethyl-2-methylpyrimidine diphosphate (R04509, EC 2.7.4.7). Catalysed by hydroxymethylpyrimidine/phosphomethylpyrimidine kinase: RC58_20005.
(8) 4-Amino-5-hydroxymethyl-2-methylpyrimidine diphosphate + 2-(2-Carboxy-4-methylthiazol-5-yl)ethyl phosphate => Thiamin monophosphate. Reaction R10712. No gene is listed for this step.
(9) Thiamin monophosphate => Thiamin diphosphate. ATP + Thiamin monophosphate <=> ADP + Thiamin diphosphate (R00617, EC 2.7.4.16). Catalysed by thiamine-monophosphate kinase: RC58_03840.

## Further reactions
* Thiamin monophosphate => Thiamine. Thiamin monophosphate + H2O <=> Thiamine + Orthophosphate (R02135, EC 3.1.3.100). Catalysed by ribosome biogenesis GTPase / thiamine phosphate phosphatase: RC58_02155.
* 4-Amino-5-hydroxymethyl-2-methylpyrimidine => 4-Amino-2-methyl-5-(phosphooxymethyl)pyrimidine. ATP + 4-Amino-5-hydroxymethyl-2-methylpyrimidine <=> ADP + 4-Amino-2-methyl-5-(phosphooxymethyl)pyrimidine (R03471, EC 2.7.1.49). Catalysed by hydroxymethylpyrimidine/phosphomethylpyrimidine kinase: RC58_20005.
* Thiamin diphosphate => Thiamin monophosphate. Thiamin diphosphate + H2O <=> Thiamin monophosphate + Orthophosphate (R00615, EC 3.6.1.-). Catalysed by ribosome biogenesis GTPase / thiamine phosphate phosphatase: RC58_02155.
* Thiamin diphosphate => Thiamin triphosphate. Thiamin diphosphate + ADP <=> Thiamin triphosphate + AMP (R11319, EC 2.7.4.3). Catalysed by adenylate kinase: RC58_21480.
* D-Glyceraldehyde 3-phosphate + Pyruvate => 1-Deoxy-D-xylulose 5-phosphate. Pyruvate + D-Glyceraldehyde 3-phosphate <=> 1-Deoxy-D-xylulose 5-phosphate + CO2 (R05636, EC 2.2.1.7). Catalysed by 1-deoxy-D-xylulose-5-phosphate synthase: RC58_04965.
* [Enzyme]-cysteine + L-Cysteine => [Enzyme]-S-sulfanylcysteine. [Enzyme]-cysteine + L-Cysteine <=> [Enzyme]-S-sulfanylcysteine + L-Alanine (R07460, EC 2.8.1.7). Catalysed by cysteine desulfurase: RC58_03625.
